# Metabolic pathways - Neurospora crassa (part 3 of 9)
KEGG pathway ncr01100
Organism: Neurospora crassa (Eukaryotes > Fungi > Ascomycetes > Sordariomycetes)
Genes are placed on KEGG's reference pathway by orthology. The organism may not use every step.

[C1-unit interconversion, eukaryotes (module M00141, complete in this genome)]
1) Tetrahydrofolate <=> 5,10-Methylenetetrahydrofolate. 5,10-Methylenetetrahydrofolate + Glycine + H2O <=> Tetrahydrofolate + L-Serine (R00945, EC 2.1.2.1). Catalysed by glycine hydroxymethyltransferase: for (NCU02274), NCU05805.
2) 5,10-Methylenetetrahydrofolate <=> 5,10-Methenyltetrahydrofolate. 5,10-Methylenetetrahydrofolate + NADP+ <=> 5,10-Methenyltetrahydrofolate + NADPH (R01220, EC 1.5.1.5). Catalysed by methylenetetrahydrofolate dehydrogenase (NADP+) / methenyltetrahydrofolate cyclohydrolase / formyltetrahydrofolate synthetase: NCU03877. Alternatively: 5,10-Methylenetetrahydrofolate + NAD+ <=> 5,10-Methenyltetrahydrofolate + NADH (R01218, EC 1.5.1.15). Catalysed by methylenetetrahydrofolate dehydrogenase (NAD+): NCU00963.
3) 5,10-Methenyltetrahydrofolate <=> 10-Formyltetrahydrofolate. 5,10-Methenyltetrahydrofolate + H2O <=> 10-Formyltetrahydrofolate + H+ (R01655, EC 3.5.4.9). Catalysed by methylenetetrahydrofolate dehydrogenase (NADP+) / methenyltetrahydrofolate cyclohydrolase / formyltetrahydrofolate synthetase: NCU03877.
4) 10-Formyltetrahydrofolate <=> Tetrahydrofolate. Tetrahydrofolate + Formate + ATP <=> ADP + Orthophosphate + 10-Formyltetrahydrofolate (R00943, EC 6.3.4.3). Catalysed by methylenetetrahydrofolate dehydrogenase (NADP+) / methenyltetrahydrofolate cyclohydrolase / formyltetrahydrofolate synthetase: NCU03877.

[Sphingosine biosynthesis (module M00099, complete in this genome)]
1) Palmitoyl-CoA <=> 3-Dehydrosphinganine. Palmitoyl-CoA + L-Serine <=> 3-Dehydrosphinganine + CoA + CO2 (R01281, EC 2.3.1.50). Catalysed by serine palmitoyltransferase: NCU00447, NCU06870.
2) 3-Dehydrosphinganine <=> Sphinganine. Sphinganine + NADP+ <=> 3-Dehydrosphinganine + NADPH + H+ (R02978, EC 1.1.1.102). Catalysed by 3-dehydrosphinganine reductase: NCU00302.
3) Sphinganine <=> Dihydroceramide. Acyl-CoA + Sphinganine <=> CoA + Dihydroceramide (R06517, EC 2.3.1.297). Catalysed by very-long-chain ceramide synthase: NCU00008, NCU02468.
4) Dihydroceramide <=> N-Acylsphingosine. Dihydroceramide + 2 Ferrocytochrome b5 + Oxygen + 2 H+ <=> N-Acylsphingosine + 2 Ferricytochrome b5 + 2 H2O (R06519, EC 1.14.19.17). Catalysed by sphingolipid 4-desaturase/C4-monooxygenase: NCU08927.
5) N-Acylsphingosine <=> Sphingosine. N-Acylsphingosine + H2O <=> Fatty acid + Sphingosine (R01494, EC 3.5.1.23). Catalysed by neutral ceramidase: NCU04721, NCU10359.

[N-glycan precursor trimming (module M00073, complete in this genome)]
1) (Glc)3 (GlcNAc)2 (Man)9 (Asn)1 <=> (Glc)2 (GlcNAc)2 (Man)9 (Asn)1. H2O + G00009 <=> beta-D-Glucose + G00171 (R05979, EC 3.2.1.106). Catalysed by mannosyl-oligosaccharide glucosidase: gh63-1 (NCU03657).
2) (Glc)2 (GlcNAc)2 (Man)9 (Asn)1 <=> (Glc)1 (GlcNAc)2 (Man)9 (Asn)1. H2O + G00171 <=> D-Glucose + G00010 (R05980, EC 3.2.1.207). Catalysed by mannosyl-oligosaccharide alpha-1,3-glucosidase: gh31-2 (NCU04203).
3) (Glc)1 (GlcNAc)2 (Man)9 (Asn)1 <=> (GlcNAc)2 (Man)9 (Asn)1. H2O + G00010 <=> D-Glucose + G00011 (R05981, EC 3.2.1.207). Catalysed by mannosyl-oligosaccharide alpha-1,3-glucosidase: gh31-2.
4) (GlcNAc)2 (Man)9 (Asn)1 <=> (GlcNAc)2 (Man)8 (Asn)1. H2O + G00011 <=> D-Mannose + G10694 (R06722, EC 3.2.1.209). Catalysed by endoplasmic reticulum Man9GlcNAc2 1,2-alpha-mannosidase: gh47-1 (NCU02778).
5) (GlcNAc)2 (Man)8 (Asn)1 <=> (GlcNAc)2 (Man)5 (Asn)1. G10694 + 3 H2O <=> G00012 + 3 D-Mannose (R12479, EC 3.2.1.113). Catalysed by mannosyl-oligosaccharide alpha-1,2-mannosidase: gh47-3 (NCU01059), gh47-6 (NCU02235), gh47-2 (NCU03134), gh47-4 (NCU05836), gh47-5 (NCU07067), gh47-8 (NCU09028).

[GABA (gamma-Aminobutyrate) shunt (module M00027, complete in this genome)]
1) L-Glutamate <=> 4-Aminobutanoate. L-Glutamate <=> 4-Aminobutanoate + CO2 (R00261, EC 4.1.1.15). Catalysed by glutamate decarboxylase: NCU00678, NCU06112, NCU06803.
2) 4-Aminobutanoate <=> Succinate semialdehyde. 4-Aminobutanoate + 2-Oxoglutarate <=> Succinate semialdehyde + L-Glutamate (R01648, EC 2.6.1.19). Catalysed by 4-aminobutyrate aminotransferase / (S)-3-amino-2-methylpropionate transaminase: NCU08998.
3) Succinate semialdehyde <=> Succinate. Succinate semialdehyde + NAD+ + H2O <=> Succinate + NADH + H+ (R00713, EC 1.2.1.16). Catalysed by succinate-semialdehyde dehydrogenase / glutarate-semialdehyde dehydrogenase: NCU00936. Alternatively: Succinate semialdehyde + NADP+ + H2O <=> Succinate + NADPH + H+ (R00714, EC 1.2.1.16, 1.2.1.79). Catalysed by succinate-semialdehyde dehydrogenase / glutarate-semialdehyde dehydrogenase: NCU00936.

[Methionine degradation (module M00035, complete in this genome)]
1) L-Methionine <=> S-Adenosyl-L-methionine. Reaction R00177 (eth-1), as in step 1 of module M00034.
2) S-Adenosyl-L-methionine <=> S-Adenosyl-L-homocysteine. S-Adenosyl-L-methionine + DNA cytosine <=> S-Adenosyl-L-homocysteine + 5-Methylcytosine in DNA (R04858, EC 2.1.1.37). Catalysed by DNA (cytosine-5)-methyltransferase 1: rid-1 (NCU02034), dim-2 (NCU02247).
3) S-Adenosyl-L-homocysteine <=> L-Homocysteine. S-Adenosyl-L-homocysteine + H2O <=> Adenosine + L-Homocysteine (R00192, EC 3.13.2.1). Catalysed by adenosylhomocysteinase: cys-18 (NCU07930).
4) L-Serine + L-Homocysteine <=> L-Cystathionine. L-Serine + L-Homocysteine <=> L-Cystathionine + H2O (R01290, EC 4.2.1.22). Catalysed by cystathionine beta-synthase: NCU08216.

[Adenine ribonucleotide biosynthesis, IMP => ADP,ATP (module M00049, complete in this genome)]
1) IMP <=> N6-(1,2-Dicarboxyethyl)-AMP. GTP + IMP + L-Aspartate <=> GDP + Orthophosphate + N6-(1,2-Dicarboxyethyl)-AMP (R01135, EC 6.3.4.4). Catalysed by adenylosuccinate synthase: ad-8 (NCU09789).
2) N6-(1,2-Dicarboxyethyl)-AMP <=> AMP. N6-(1,2-Dicarboxyethyl)-AMP <=> Fumarate + AMP (R01083, EC 4.3.2.2). Catalysed by adenylosuccinate lyase: ad-4.
3) AMP => ADP. ATP + AMP <=> 2 ADP (R00127, EC 2.7.4.3). Catalysed by adenylate kinase: NCU01550; adenylate kinase: NCU10220. Alternatively: Nucleoside triphosphate + AMP <=> NDP + ADP (R00333, EC 2.7.4.10). Catalysed by nucleoside-triphosphate--adenylate kinase: NCU03216.
4) ADP <=> ATP. ATP + NDP <=> ADP + Nucleoside triphosphate (R00331, EC 2.7.4.6). Catalysed by nucleoside-diphosphate kinase: ndk-1.

[Assimilatory sulfate reduction, sulfate => H2S (module M00176, complete in this genome)]
1) Sulfate <=> Adenylyl sulfate. ATP + Sulfate <=> Diphosphate + Adenylyl sulfate (R00529, EC 2.7.7.4). Catalysed by sulfate adenylyltransferase: cys-11 (NCU01985).
2) Adenylyl sulfate <=> 3'-Phosphoadenylyl sulfate. ATP + Adenylyl sulfate <=> ADP + 3'-Phosphoadenylyl sulfate (R00509, EC 2.7.1.25). Catalysed by adenylylsulfate kinase: NCU09896.
3) 3'-Phosphoadenylyl sulfate <=> Sulfite. Thioredoxin + 3'-Phosphoadenylyl sulfate <=> Thioredoxin disulfide + Sulfite + Adenosine 3',5'-bisphosphate (R02021, EC 1.8.4.8). Catalysed by phosphoadenosine phosphosulfate reductase: NCU02005.
4) Sulfite <=> Hydrogen sulfide. Hydrogen sulfide + 3 NADP+ + 3 H2O <=> Sulfite + 3 NADPH + 3 H+ (R00858, EC 1.8.1.2). Catalysed by sulfite reductase (NADPH) flavoprotein alpha-component: cys-2 (NCU04077); sulfite reductase (NADPH) hemoprotein beta-component: cys-4 (NCU05238).

[Glycine cleavage system (module M00621, complete in this genome)]
1) Glycine + Lipoylprotein <=> [Protein]-S8-aminomethyldihydrolipoyllysine + CO2 (R03425, EC 1.4.4.2). Catalysed by glycine cleavage system P protein (glycine dehydrogenase): NCU02475.
2) [Protein]-S8-aminomethyldihydrolipoyllysine + Tetrahydrofolate <=> Dihydrolipoylprotein + 5,10-Methylenetetrahydrofolate + Ammonia (R04125, EC 2.1.2.10). Catalysed by glycine cleavage system T protein (aminomethyltransferase): NCU02727.
3) Dihydrolipoylprotein <=> Lipoylprotein. Dihydrolipoylprotein + NAD+ <=> Lipoylprotein + NADH + H+ (R03815, EC 1.8.1.4). Catalysed by dihydrolipoyl dehydrogenase: NCU02407.
4) From the substrate of step 2: Glycine + Tetrahydrofolate <=> Ammonia + 5,10-Methylenetetrahydrofolate. Glycine + Tetrahydrofolate + NAD+ <=> 5,10-Methylenetetrahydrofolate + Ammonia + CO2 + NADH + H+ (R01221, EC 1.4.1.27). Catalysed by glycine cleavage system P protein (glycine dehydrogenase): NCU02475; dihydrolipoyl dehydrogenase: NCU02407; glycine cleavage system T protein (aminomethyltransferase): NCU02727; glycine cleavage system H protein: NCU08877.

[Galactose degradation, Leloir pathway, galactose => alpha-D-glucose-1P (module M00632, complete in this genome)]
1) D-Galactose <=> alpha-D-Galactose (R10619, EC 5.1.3.3). Catalysed by aldose 1-epimerase: NCU08398, NCU08516, NCU09705.
2) alpha-D-Galactose <=> alpha-D-Galactose 1-phosphate. ATP + alpha-D-Galactose <=> ADP + alpha-D-Galactose 1-phosphate (R01092, EC 2.7.1.6). Catalysed by galactokinase: NCU08687.
3) alpha-D-Galactose 1-phosphate + UDP-glucose <=> UDP-alpha-D-galactose + D-Glucose 1-phosphate. UDP-glucose + alpha-D-Galactose 1-phosphate <=> D-Glucose 1-phosphate + UDP-alpha-D-galactose (R00955, EC 2.7.7.12). Catalysed by UDPglucose--hexose-1-phosphate uridylyltransferase: NCU04460.
4) UDP-alpha-D-galactose <=> UDP-glucose. UDP-glucose <=> UDP-alpha-D-galactose (R00291, EC 5.1.3.2). Catalysed by UDP-glucose 4-epimerase: NCU04442, NCU05133.

[Assimilatory nitrate reduction, nitrate => ammonia (module M00531, complete in this genome)]
1) Nitrate <=> Nitrite. Nitrite + NAD+ + H2O <=> Nitrate + NADH + H+ (R00794, EC 1.7.1.1, 1.7.1.2). Catalysed by nitrate reductase (NAD(P)H): nit-3 (NCU05298). Alternatively: Nitrite + NADP+ + H2O <=> Nitrate + NADPH + H+ (R00796, EC 1.7.1.2, 1.7.1.3). Catalysed by nitrate reductase (NAD(P)H): nit-3.
2) Nitrite <=> Ammonia. Ammonia + 3 NAD+ + 2 H2O <=> Nitrite + 3 NADH + 3 H+ (R00787, EC 1.7.1.4). Catalysed by nitrite reductase (NAD(P)H): nit-6 (NCU04720). Alternatively: Ammonia + 3 NADP+ + 2 H2O <=> Nitrite + 3 NADPH + 3 H+ (R00789, EC 1.7.1.4). Catalysed by nitrite reductase (NAD(P)H): nit-6.

[Leucine biosynthesis, 2-oxoisovalerate => 2-oxoisocaproate (module M00432, complete in this genome)]
1) 3-Methyl-2-oxobutanoic acid + Acetyl-CoA <=> alpha-Isopropylmalate. alpha-Isopropylmalate + CoA <=> Acetyl-CoA + 3-Methyl-2-oxobutanoic acid + H2O (R01213, EC 2.3.3.13). Catalysed by 2-isopropylmalate synthase: leu-4 (NCU02010).
2) alpha-Isopropylmalate => (2R,3S)-3-Isopropylmalate. alpha-Isopropylmalate <=> 2-Isopropylmaleate + H2O (R03968, EC 4.2.1.33). Catalysed by 3-isopropylmalate dehydratase: leu-2 (NCU04385). Then: (2R,3S)-3-Isopropylmalate <=> 2-Isopropylmaleate + H2O (R04001, EC 4.2.1.33). Catalysed by 3-isopropylmalate dehydratase: leu-2.
3) (2R,3S)-3-Isopropylmalate <=> 4-Methyl-2-oxopentanoate. (2R,3S)-3-Isopropylmalate + NAD+ <=> (2S)-2-Isopropyl-3-oxosuccinate + NADH + H+ (R04426, EC 1.1.1.85). Catalysed by 3-isopropylmalate dehydrogenase: leu-1 (NCU06232). Then: 4-Methyl-2-oxopentanoate + CO2 <=> (2S)-2-Isopropyl-3-oxosuccinate (R01652). Non-enzymatic.

[Fatty acid biosynthesis, initiation (module M00082, complete in this genome)]
1) Acetyl-CoA <=> Malonyl-CoA. ATP + Acetyl-CoA + HCO3- <=> ADP + Orthophosphate + Malonyl-CoA (R00742, EC 6.4.1.2). Catalysed by acetyl-CoA carboxylase / biotin carboxylase 1: NCU08535.
2) Malonyl-CoA <=> Malonyl-[acyl-carrier protein]. Malonyl-CoA + Acyl-carrier protein <=> CoA + Malonyl-[acyl-carrier protein] (R01626, EC 2.3.1.39, 2.3.1.86). Catalysed by [acyl-carrier-protein] S-malonyltransferase: NCU04010; fatty acid synthase subunit beta, fungi type: cel-2.
3) From the substrate of step 1: Acetyl-CoA <=> Acetyl-[acyl-carrier protein]. Acetyl-CoA + Acyl-carrier protein <=> CoA + Acetyl-[acyl-carrier protein] (R01624, EC 2.3.1.86). Catalysed by fatty acid synthase subunit beta, fungi type: cel-2.
4) Acetyl-[acyl-carrier protein] + Malonyl-[acyl-carrier protein] <=> Acetoacetyl-[acp]. Reaction R04355 (cel-1, cem-1), as in step 1 of module M00083.

[Triacylglycerol biosynthesis (module M00089, complete in this genome)]
1) sn-Glycerol 3-phosphate <=> 1-Acyl-sn-glycerol 3-phosphate. sn-Glycerol 3-phosphate + Acyl-CoA <=> 1-Acyl-sn-glycerol 3-phosphate + CoA (R00851, EC 2.3.1.15). Catalysed by glycerol-3-phosphate O-acyltransferase / dihydroxyacetone phosphate acyltransferase: NCU05985.
2) 1-Acyl-sn-glycerol 3-phosphate <=> Phosphatidate. Phosphatidate + CoA <=> 1-Acyl-sn-glycerol 3-phosphate + Acyl-CoA (R02241, EC 2.3.1.51). Catalysed by lysophosphatidate acyltransferase: NCU00168; lysophospholipid acyltransferase: NCU06194; TAG lipase / steryl ester hydrolase / phospholipase A2 / LPA acyltransferase: NCU09407; 1-acylglycerol-3-phosphate O-acyltransferase: NCU04580.
3) Phosphatidate <=> 1,2-Diacyl-sn-glycerol. Phosphatidate + H2O <=> 1,2-Diacyl-sn-glycerol + Orthophosphate (R02239, EC 3.1.3.4). Catalysed by phosphatidate phosphatase LPIN: NCU03137.
4) 1,2-Diacyl-sn-glycerol <=> Triacylglycerol. Triacylglycerol + CoA <=> 1,2-Diacyl-sn-glycerol + Acyl-CoA (R02251, EC 2.3.1.20). Catalysed by diacylglycerol O-acyltransferase 1: NCU00035.

[UDP-GlcNAc biosynthesis, eukaryotes, Fru-6P => UDP-GlcNAc (module M00892, complete in this genome)]
1) D-Fructose 6-phosphate <=> D-Glucosamine 6-phosphate. L-Glutamine + D-Fructose 6-phosphate <=> L-Glutamate + D-Glucosamine 6-phosphate (R00768, EC 2.6.1.16). Catalysed by glutamine---fructose-6-phosphate transaminase (isomerizing): gfa1 (NCU07366).
2) D-Glucosamine 6-phosphate <=> N-Acetyl-D-glucosamine 6-phosphate. Acetyl-CoA + D-Glucosamine 6-phosphate <=> CoA + N-Acetyl-D-glucosamine 6-phosphate (R02058, EC 2.3.1.4). Catalysed by glucosamine-phosphate N-acetyltransferase: NCU01902.
3) N-Acetyl-D-glucosamine 6-phosphate <=> N-Acetyl-alpha-D-glucosamine 1-phosphate (R08193, EC 5.4.2.3). Catalysed by phosphoacetylglucosamine mutase: NCU07458.
4) N-Acetyl-alpha-D-glucosamine 1-phosphate <=> UDP-N-acetyl-alpha-D-glucosamine. UTP + N-Acetyl-alpha-D-glucosamine 1-phosphate <=> Diphosphate + UDP-N-acetyl-alpha-D-glucosamine (R00416, EC 2.7.7.23). Catalysed by UDP-N-acetylglucosamine/UDP-N-acetylgalactosamine diphosphorylase: NCU02109.

[Neurosporaxanthin biosynthesis, fungi, lycopene => neurosporaxanthin (module M01042, complete in this genome)]
1) Lycopene <=> 3,4-Dehydrolycopene. Lycopene + Reduced acceptor + Oxygen <=> 3,4-Dehydrolycopene + Acceptor + H2O (R07518, EC 1.3.99.30). Catalysed by phytoene desaturase (3,4-didehydrolycopene-forming): al-1.
2) 3,4-Dehydrolycopene <=> Torulene (R10508, EC 5.5.1.19). Catalysed by 15-cis-phytoene synthase / lycopene beta-cyclase: al-2.
3) Torulene <=> 4'-Apo-beta,psi-caroten-4'-al. Torulene + Oxygen <=> 4'-Apo-beta,psi-caroten-4'-al + 3-Methyl-2-butenal (R09782, EC 1.13.11.59). Catalysed by torulene dioxygenase: cao-2 (NCU11424).
4) 4'-Apo-beta,psi-caroten-4'-al <=> Neurosporaxanthin. 4'-Apo-beta,psi-caroten-4'-al + NAD+ + H2O <=> Neurosporaxanthin + NADH + H+ (R09783, EC 1.2.1.82). Catalysed by beta-apo-4'-carotenal oxygenase: ylo-1 (NCU04013).

[Serine biosynthesis, glycerate-3P => serine (module M00020, complete in this genome)]
1) 3-Phospho-D-glycerate <=> 3-Phosphonooxypyruvate. 3-Phospho-D-glycerate + NAD+ <=> 3-Phosphonooxypyruvate + NADH + H+ (R01513, EC 1.1.1.95). Catalysed by D-3-phosphoglycerate dehydrogenase / 2-oxoglutarate reductase: NCU01439.
2) 3-Phosphonooxypyruvate <=> O-Phospho-L-serine. O-Phospho-L-serine + 2-Oxoglutarate <=> 3-Phosphonooxypyruvate + L-Glutamate (R04173, EC 2.6.1.52). Catalysed by phosphoserine aminotransferase: ser-7 (NCU01429).
3) O-Phospho-L-serine <=> L-Serine. O-Phospho-L-serine + H2O <=> L-Serine + Orthophosphate (R00582, EC 3.1.3.3). Catalysed by phosphoserine phosphatase: NCU02004.

[Phenylalanine biosynthesis, chorismate => phenylpyruvate => phenylalanine (module M00024, complete in this genome)]
1) Chorismate <=> Prephenate (R01715, EC 5.4.99.5). Catalysed by chorismate mutase: NCU07725.
2) Prephenate <=> Phenylpyruvate. Prephenate <=> Phenylpyruvate + H2O + CO2 (R01373, EC 4.2.1.51). Catalysed by prephenate dehydratase: NCU00409.
3) Phenylpyruvate <=> L-Phenylalanine. L-Phenylalanine + 2-Oxoglutarate <=> Phenylpyruvate + L-Glutamate (R00694, EC 2.6.1.1, 2.6.1.5, 2.6.1.57, 2.6.1.9). Catalysed by histidinol-phosphate aminotransferase: NCU06360; aromatic amino acid aminotransferase I / 2-aminoadipate transaminase: NCU09116; aspartate aminotransferase, cytoplasmic: NCU07941; aspartate aminotransferase, mitochondrial: NCU08411.

[Tyrosine biosynthesis, chorismate => HPP => tyrosine (module M00025, complete in this genome)]
1) Chorismate <=> Prephenate. Reaction R01715 (NCU07725), as in step 1 of module M00024.
2) Prephenate <=> 3-(4-Hydroxyphenyl)pyruvate. Prephenate + NADP+ <=> 3-(4-Hydroxyphenyl)pyruvate + CO2 + NADPH + H+ (R01730, EC 1.3.1.13). Catalysed by prephenate dehydrogenase (NADP+): NCU00468.
3) 3-(4-Hydroxyphenyl)pyruvate <=> L-Tyrosine. L-Tyrosine + 2-Oxoglutarate <=> 3-(4-Hydroxyphenyl)pyruvate + L-Glutamate (R00734, EC 2.6.1.1, 2.6.1.5, 2.6.1.57, 2.6.1.9). Catalysed by histidinol-phosphate aminotransferase: NCU06360; aromatic amino acid aminotransferase I / 2-aminoadipate transaminase: NCU09116; aspartate aminotransferase, cytoplasmic: NCU07941; aspartate aminotransferase, mitochondrial: NCU08411.

[C10-C20 isoprenoid biosynthesis, non-plant eukaryotes (module M00367, complete in this genome)]
1) Dimethylallyl diphosphate + Isopentenyl diphosphate <=> Geranyl diphosphate. Dimethylallyl diphosphate + Isopentenyl diphosphate <=> Diphosphate + Geranyl diphosphate (R01658, EC 2.5.1.1). Catalysed by farnesyl diphosphate synthase: fpp (NCU01175); geranylgeranyl diphosphate synthase, type III: al-3 (NCU01427).
2) Geranyl diphosphate + Isopentenyl diphosphate <=> trans,trans-Farnesyl diphosphate. Geranyl diphosphate + Isopentenyl diphosphate <=> Diphosphate + trans,trans-Farnesyl diphosphate (R02003, EC 2.5.1.10). Catalysed by farnesyl diphosphate synthase: fpp; geranylgeranyl diphosphate synthase, type III: al-3.
3) trans,trans-Farnesyl diphosphate + Isopentenyl diphosphate <=> Geranylgeranyl diphosphate. trans,trans-Farnesyl diphosphate + Isopentenyl diphosphate <=> Diphosphate + Geranylgeranyl diphosphate (R02061, EC 2.5.1.29). Catalysed by geranylgeranyl diphosphate synthase, type III: al-3.

[Proline biosynthesis, glutamate => proline (module M00015, complete in this genome)]
1) L-Glutamate <=> L-Glutamyl 5-phosphate. ATP + L-Glutamate <=> ADP + L-Glutamyl 5-phosphate (R00239, EC 2.7.2.11). Catalysed by glutamate 5-kinase: pro-4 (NCU00106).
2) L-Glutamyl 5-phosphate <=> L-Glutamate 5-semialdehyde. L-Glutamate 5-semialdehyde + Orthophosphate + NADP+ <=> L-Glutamyl 5-phosphate + NADPH + H+ (R03313, EC 1.2.1.41). Catalysed by glutamate-5-semialdehyde dehydrogenase: pro-3 (NCU01412).
3) L-Glutamate 5-semialdehyde <=> (S)-1-Pyrroline-5-carboxylate. L-Glutamate 5-semialdehyde <=> (S)-1-Pyrroline-5-carboxylate + H2O (R03314). Non-enzymatic.
4) (S)-1-Pyrroline-5-carboxylate <=> L-Proline. L-Proline + NADP+ <=> (S)-1-Pyrroline-5-carboxylate + NADPH + H+ (R01251, EC 1.5.1.2). Catalysed by pyrroline-5-carboxylate reductase: pro-1 (NCU06471).

[Acylglycerol degradation (module M00098, complete in this genome)]
1) Triacylglycerol <=> 1,2-Diacyl-sn-glycerol. Triacylglycerol + H2O <=> 1,2-Diacyl-sn-glycerol + Fatty acid (R02250, EC 3.1.1.3). Catalysed by triacylglycerol lipase: NCU03862; TAG lipase / steryl ester hydrolase / phospholipase A2 / LPA acyltransferase: NCU09407; TAG lipase / lysophosphatidylethanolamine acyltransferase: NCU03325; lipase ATG15: NCU06436.
2) 1,2-Diacyl-sn-glycerol <=> 1-Acylglycerol. 1,2-Diacyl-sn-glycerol + H2O <=> 1-Acylglycerol + Fatty acid (R02687, EC 3.1.1.3). Catalysed by triacylglycerol lipase: NCU03862; TAG lipase / steryl ester hydrolase / phospholipase A2 / LPA acyltransferase: NCU09407; TAG lipase / lysophosphatidylethanolamine acyltransferase: NCU03325; lipase ATG15: NCU06436.
3) 1-Acylglycerol <=> Glycerol. 1-Acylglycerol + H2O <=> Glycerol + Fatty acid (R01351, EC 3.1.1.23). Catalysed by acylglycerol lipase: NCU06700; acylglycerol lipase: NCU01302.

[UDP-Glc biosynthesis, Glc => UDP-Glc (module M00549, complete in this genome)]
1) alpha-D-Glucose <=> alpha-D-Glucose 6-phosphate. Reaction R01786 (NCU00575, emp-1, NCU04728), as in step 1 of module M00001.
2) alpha-D-Glucose 6-phosphate <=> D-Glucose 1-phosphate. D-Glucose 1-phosphate <=> alpha-D-Glucose 6-phosphate (R00959, EC 5.4.2.2). Catalysed by phosphoglucomutase: NCU10058.
3) D-Glucose 1-phosphate <=> UDP-glucose. UTP + D-Glucose 1-phosphate <=> Diphosphate + UDP-glucose (R00289, EC 2.7.7.9). Catalysed by UTP--glucose-1-phosphate uridylyltransferase: NCU02797.

[Pectin degradation (module M00081, complete in this genome)]
1) Pectin <=> Pectate. Pectin + n H2O <=> n Methanol + Pectate (R02362, EC 3.1.1.11). Catalysed by pectinesterase: NCU10045.
2) Pectate <=> Digalacturonate. Pectate + H2O <=> Digalacturonate + Pectate (R02360, EC 3.2.1.15). Catalysed by polygalacturonase: gh28-1 (NCU02369).
3) Digalacturonate <=> D-Galacturonate. Digalacturonate + H2O <=> 2 D-Galacturonate (R07413, EC 3.2.1.67). Catalysed by galacturan 1,4-alpha-galacturonidase: gh28-2 (NCU06961).

[Phosphatidylcholine (PC) biosynthesis, PE => PC (module M00091, complete in this genome)]
1) Phosphatidylethanolamine <=> Phosphatidyl-N-methylethanolamine. S-Adenosyl-L-methionine + Phosphatidylethanolamine <=> S-Adenosyl-L-homocysteine + Phosphatidyl-N-methylethanolamine (R02056, EC 2.1.1.17). Catalysed by phosphatidylethanolamine/phosphatidyl-N-methylethanolamine N-methyltransferase: NCU04699; phosphatidylethanolamine N-methyltransferase: chol-1 (NCU08045).
2) Phosphatidyl-N-methylethanolamine <=> Phosphatidyl-N-dimethylethanolamine. S-Adenosyl-L-methionine + Phosphatidyl-N-methylethanolamine <=> S-Adenosyl-L-homocysteine + Phosphatidyl-N-dimethylethanolamine (R03424, EC 2.1.1.71). Catalysed by phosphatidylethanolamine/phosphatidyl-N-methylethanolamine N-methyltransferase: NCU04699.
3) Phosphatidyl-N-dimethylethanolamine <=> Phosphatidylcholine. S-Adenosyl-L-methionine + Phosphatidyl-N-dimethylethanolamine <=> S-Adenosyl-L-homocysteine + Phosphatidylcholine (R01320, EC 2.1.1.71). Catalysed by phosphatidylethanolamine/phosphatidyl-N-methylethanolamine N-methyltransferase: NCU04699.

[Phosphatidylethanolamine (PE) biosynthesis, ethanolamine => PE (module M00092, complete in this genome)]
1) Ethanolamine <=> Ethanolamine phosphate. ATP + Ethanolamine <=> ADP + Ethanolamine phosphate (R01468, EC 2.7.1.82). Catalysed by ethanolamine kinase: NCU02726.
2) Ethanolamine phosphate <=> CDP-ethanolamine. CTP + Ethanolamine phosphate <=> Diphosphate + CDP-ethanolamine (R02038, EC 2.7.7.14). Catalysed by ethanolamine-phosphate cytidylyltransferase: NCU04289.
3) CDP-ethanolamine <=> Phosphatidylethanolamine. CDP-ethanolamine + 1,2-Diacyl-sn-glycerol <=> CMP + Phosphatidylethanolamine (R02057, EC 2.7.8.1). Catalysed by ethanolaminephosphotransferase: NCU01993, NCU03223.

[Phosphatidylethanolamine (PE) biosynthesis, PA => PS => PE (module M00093, complete in this genome)]
1) Phosphatidate <=> CDP-diacylglycerol. CTP + Phosphatidate <=> Diphosphate + CDP-diacylglycerol (R01799, EC 2.7.7.41). Catalysed by phosphatidate cytidylyltransferase: NCU09643.
2) CDP-diacylglycerol <=> Phosphatidylserine. CDP-diacylglycerol + L-Serine <=> CMP + Phosphatidylserine (R01800, EC 2.7.8.8). Catalysed by CDP-diacylglycerol---serine O-phosphatidyltransferase: NCU02381.
3) Phosphatidylserine <=> Phosphatidylethanolamine. Phosphatidylserine <=> Phosphatidylethanolamine + CO2 (R02055, EC 4.1.1.65). Catalysed by phosphatidylserine decarboxylase: NCU01004, NCU02302, NCU03695, NCU05098.

[Arginine biosynthesis, ornithine => arginine (module M00844, complete in this genome)]
1) Carbamoyl phosphate + L-Ornithine <=> L-Citrulline. Carbamoyl phosphate + L-Ornithine <=> Orthophosphate + L-Citrulline (R01398, EC 2.1.3.3). Catalysed by ornithine carbamoyltransferase: arg-12 (NCU01667).
2) L-Citrulline + L-Aspartate <=> N-(L-Arginino)succinate. ATP + L-Citrulline + L-Aspartate <=> AMP + Diphosphate + N-(L-Arginino)succinate (R01954, EC 6.3.4.5). Catalysed by argininosuccinate synthase: arg-1 (NCU02639).
3) N-(L-Arginino)succinate <=> L-Arginine + Fumarate. N-(L-Arginino)succinate <=> Fumarate + L-Arginine (R01086, EC 4.3.2.1). Catalysed by argininosuccinate lyase: arg-10 (NCU08162).

[Glycogen biosynthesis, glucose-1P => glycogen/starch (module M00854, complete in this genome)]
1) D-Glucose 1-phosphate <=> UDP-glucose. Reaction R00289 (NCU02797), as in step 3 of module M00549.
2) UDP-glucose <=> Amylose. UDP-glucose + Amylose <=> UDP + Amylose (R00292, EC 2.4.1.11). Catalysed by glycogen synthase: gsy-1 (NCU06687); glycogenin: gnn (NCU06698).
3) From the substrate of step 1: D-Glucose 1-phosphate <=> ADP-glucose. Reaction R00948. No gene is listed for this step.
4) ADP-glucose <=> Amylose. Reaction R02421. No gene is listed for this step.
5) Amylose <=> Starch (R02110, EC 2.4.1.18). Catalysed by 1,4-alpha-glucan branching enzyme: NCU05429.

[Ergothioneine biosynthesis, fungi, histidine => ergothioneine (module M01061, complete in this genome)]
1) L-Histidine <=> Hercynine. L-Histidine + 3 S-Adenosyl-L-methionine + H+ <=> Hercynine + 3 S-Adenosyl-L-homocysteine (R01169, EC 2.1.1.44). Catalysed by L-histidine Nalpha-methyltransferase / hercynylcysteine S-oxide synthase: egt-1 (NCU04343).
2) Hercynine <=> S-(Hercyn-2-yl)-L-cysteine S-oxide. Hercynine + L-Cysteine + Oxygen <=> S-(Hercyn-2-yl)-L-cysteine S-oxide + H2O (R11014, EC 1.21.3.10). Catalysed by L-histidine Nalpha-methyltransferase / hercynylcysteine S-oxide synthase: egt-1.
3) S-(Hercyn-2-yl)-L-cysteine S-oxide <=> Ergothioneine. S-(Hercyn-2-yl)-L-cysteine S-oxide + Reduced acceptor <=> Ergothioneine + Pyruvate + Ammonia + Acceptor (R11023, EC 4.4.1.36). Catalysed by hercynylcysteine S-oxide lyase: NCU11365.

[GDP-Man biosynthesis, Man => GDP-Man (module M01015, complete in this genome)]
1) D-Mannose <=> D-Mannose 6-phosphate. ATP + D-Mannose <=> ADP + D-Mannose 6-phosphate (R01326, EC 2.7.1.1). Catalysed by hexokinase: NCU00575, emp-1, NCU04728.
2) D-Mannose 6-phosphate <=> D-Mannose 1-phosphate (R01818, EC 5.4.2.8). Catalysed by phosphomannomutase: sec53 (NCU02829).
3) D-Mannose 1-phosphate <=> GDP-mannose. GTP + D-Mannose 1-phosphate <=> Diphosphate + GDP-mannose (R00885, EC 2.7.7.13). Catalysed by mannose-1-phosphate guanylyltransferase: NCU05937, NCU06003.

[Polyamine biosynthesis, arginine => ornithine => putrescine (module M00134, complete in this genome)]
1) L-Arginine <=> L-Ornithine. L-Arginine + H2O <=> L-Ornithine + Urea (R00551, EC 3.5.3.1). Catalysed by arginase: aga-1 (NCU02333).
2) L-Ornithine <=> Putrescine. L-Ornithine <=> Putrescine + CO2 (R00670, EC 4.1.1.17). Catalysed by ornithine decarboxylase: spe-1 (NCU01271).

[Glutathione biosynthesis, glutamate => glutathione (module M00118, complete in this genome)]
1) L-Glutamate <=> gamma-L-Glutamyl-L-cysteine. ATP + L-Glutamate + L-Cysteine <=> ADP + Orthophosphate + gamma-L-Glutamyl-L-cysteine (R00894, EC 6.3.2.2). Catalysed by glutamate---cysteine ligase catalytic subunit: NCU01157; glutamate---cysteine ligase regulatory subunit: NCU04596.
2) gamma-L-Glutamyl-L-cysteine <=> Glutathione. ATP + gamma-L-Glutamyl-L-cysteine + Glycine <=> ADP + Orthophosphate + Glutathione (R00497, EC 6.3.2.3). Catalysed by glutathione synthase: NCU06191.

[Sphingosine degradation (module M00100, complete in this genome)]
1) Sphingosine <=> Sphingosine 1-phosphate. Sphingosine + ATP <=> Sphingosine 1-phosphate + ADP (R01926, EC 2.7.1.91). Catalysed by sphingosine kinase: NCU07937.
2) Sphingosine 1-phosphate <=> Ethanolamine phosphate. Sphingosine 1-phosphate <=> Ethanolamine phosphate + Hexadecenal (R06516, EC 4.1.2.27). Catalysed by sphinganine-1-phosphate aldolase: NCU06761.

[Glycogen degradation, glycogen => glucose-6P (module M00855, complete in this genome)]
1) Starch <=> D-Glucose 1-phosphate. Starch + Orthophosphate <=> Amylose + D-Glucose 1-phosphate (R02111, EC 2.4.1.1). Catalysed by glycogen phosphorylase: NCU07027; glycogen debranching enzyme: NCU00743.
2) D-Glucose 1-phosphate <=> D-Glucose 6-phosphate (R08639, EC 5.4.2.2). Catalysed by phosphoglucomutase: NCU10058.

[Lipoic acid biosynthesis, eukaryotes, octanoyl-ACP => dihydrolipoyl-H (module M00882, complete in this genome)]
1) Octanoyl-[acp] <=> [Glycine cleavage system H]-N6-octanoyl-L-lysine. Octanoyl-[acp] + Glycine cleavage system H <=> [Glycine cleavage system H]-N6-octanoyl-L-lysine + Acyl-carrier protein (R12428, EC 2.3.1.181). Catalysed by lipoyl(octanoyl) transferase 2: NCU00596.
2) [Glycine cleavage system H]-N6-octanoyl-L-lysine <=> Dihydrolipoylprotein. [Glycine cleavage system H]-N6-octanoyl-L-lysine + [Fe-S] cluster scaffold protein carrying a [4Fe-4S]2+ cluster + 2 S-Adenosyl-L-methionine + 2 Reduced [2Fe-2S] ferredoxin + 8 H+ <=> Dihydrolipoylprotein + [Fe-S] cluster scaffold protein + 2 Hydrogen sulfide + 4 Fe2+ + 2 L-Methionine + 2 5'-Deoxyadenosine + 2 Oxidized [2Fe-2S] ferredoxin (R12424, EC 2.8.1.8). Catalysed by lipoyl synthase: NCU00565.

[Ferricrocin biosynthesis, ornithine => ferricrocin (module M01070, complete in this genome)]
1) L-Ornithine <=> N5-Hydroxy-L-ornithine. L-Ornithine + NADPH + H+ + Oxygen <=> N5-Hydroxy-L-ornithine + NADP+ + H2O (R10789, EC 1.14.13.195, 1.14.13.196). Catalysed by L-ornithine N5-monooxygenase: NCU07117.
2) N5-Hydroxy-L-ornithine <=> N5-Acetyl-N5-hydroxy-L-ornithine. N5-Hydroxy-L-ornithine + Acetyl-CoA <=> N5-Acetyl-N5-hydroxy-L-ornithine + CoA (R13749, EC 2.3.1.-). Catalysed by N5-hydroxyornithine acetyltransferase: NCU08167.
3) N5-Acetyl-N5-hydroxy-L-ornithine <=> Ferricrocin. 3 N5-Acetyl-N5-hydroxy-L-ornithine + 2 Glycine + L-Serine <=> Ferricrocin (R13750). Catalysed by ferricrocin synthase: NCU07119.

[beta-Oxidation (module M00087, partly present)]
1) Palmitoyl-CoA <=> trans-Hexadec-2-enoyl-CoA. Palmitoyl-CoA + FAD <=> trans-Hexadec-2-enoyl-CoA + FADH2 (R01279, EC 1.3.8.7). Catalysed by acyl-CoA dehydrogenase: acd-3, NCU09885.
2) trans-Hexadec-2-enoyl-CoA <=> (S)-3-Hydroxyhexadecanoyl-CoA. (S)-3-Hydroxyhexadecanoyl-CoA <=> trans-Hexadec-2-enoyl-CoA + H2O (R04738, EC 4.2.1.17). Catalysed by enoyl-CoA hydratase: NCU06448.
3) (S)-3-Hydroxyhexadecanoyl-CoA <=> 3-Oxopalmitoyl-CoA. Reaction R04737. No gene is listed for this step.
4) 3-Oxopalmitoyl-CoA <=> Tetradecanoyl-CoA + Acetyl-CoA. Tetradecanoyl-CoA + Acetyl-CoA <=> CoA + 3-Oxopalmitoyl-CoA (R03991, EC 2.3.1.16). Catalysed by acetyl-CoA acyltransferase 1: NCU04796, NCU05558, NCU09646.
5) Tetradecanoyl-CoA <=> trans-Tetradec-2-enoyl-CoA. Tetradecanoyl-CoA + FAD <=> trans-Tetradec-2-enoyl-CoA + FADH2 (R03990, EC 1.3.8.7). Catalysed by acyl-CoA dehydrogenase: acd-3, NCU09885.
6) trans-Tetradec-2-enoyl-CoA <=> (S)-3-Hydroxytetradecanoyl-CoA. (S)-3-Hydroxytetradecanoyl-CoA <=> trans-Tetradec-2-enoyl-CoA + H2O (R04740, EC 4.2.1.17). Catalysed by enoyl-CoA hydratase: NCU06448.
7) (S)-3-Hydroxytetradecanoyl-CoA <=> 3-Oxotetradecanoyl-CoA. Reaction R04739. No gene is listed for this step.
8) 3-Oxotetradecanoyl-CoA <=> Lauroyl-CoA + Acetyl-CoA. Lauroyl-CoA + Acetyl-CoA <=> CoA + 3-Oxotetradecanoyl-CoA (R03858, EC 2.3.1.16). Catalysed by acetyl-CoA acyltransferase 1: NCU04796, NCU05558, NCU09646.
9) Lauroyl-CoA <=> 2-trans-Dodecenoyl-CoA. Lauroyl-CoA + FAD <=> 2-trans-Dodecenoyl-CoA + FADH2 (R03857, EC 1.3.8.7). Catalysed by acyl-CoA dehydrogenase: acd-3, NCU09885.
10) 2-trans-Dodecenoyl-CoA <=> (S)-3-Hydroxydodecanoyl-CoA. (S)-3-Hydroxydodecanoyl-CoA <=> 2-trans-Dodecenoyl-CoA + H2O (R04170, EC 4.2.1.17). Catalysed by enoyl-CoA hydratase: NCU06448.
11) (S)-3-Hydroxydodecanoyl-CoA <=> 3-Oxododecanoyl-CoA. Reaction R04741. No gene is listed for this step.
12) 3-Oxododecanoyl-CoA <=> Decanoyl-CoA + Acetyl-CoA. Decanoyl-CoA + Acetyl-CoA <=> CoA + 3-Oxododecanoyl-CoA (R04742, EC 2.3.1.16). Catalysed by acetyl-CoA acyltransferase 1: NCU04796, NCU05558, NCU09646.
13) Decanoyl-CoA <=> trans-Dec-2-enoyl-CoA. Decanoyl-CoA + FAD <=> trans-Dec-2-enoyl-CoA + FADH2 (R04754, EC 1.3.8.7). Catalysed by acyl-CoA dehydrogenase: acd-3, NCU09885.
14) trans-Dec-2-enoyl-CoA <=> (S)-Hydroxydecanoyl-CoA. (S)-Hydroxydecanoyl-CoA <=> trans-Dec-2-enoyl-CoA + H2O (R04744, EC 4.2.1.17). Catalysed by enoyl-CoA hydratase: NCU06448.
15) (S)-Hydroxydecanoyl-CoA <=> 3-Oxodecanoyl-CoA. Reaction R04743. No gene is listed for this step.
16) 3-Oxodecanoyl-CoA <=> Octanoyl-CoA + Acetyl-CoA. Octanoyl-CoA + Acetyl-CoA <=> CoA + 3-Oxodecanoyl-CoA (R03778, EC 2.3.1.16). Catalysed by acetyl-CoA acyltransferase 1: NCU04796, NCU05558, NCU09646.
17) Octanoyl-CoA <=> trans-Oct-2-enoyl-CoA. Octanoyl-CoA + FAD <=> trans-Oct-2-enoyl-CoA + FADH2 (R03777, EC 1.3.8.7). Catalysed by acyl-CoA dehydrogenase: acd-3, NCU09885.
18) trans-Oct-2-enoyl-CoA <=> (S)-3-Hydroxyoctanoyl-CoA. (S)-3-Hydroxyoctanoyl-CoA <=> trans-Oct-2-enoyl-CoA + H2O (R04746, EC 4.2.1.17). Catalysed by enoyl-CoA hydratase: NCU06448.
19) (S)-3-Hydroxyoctanoyl-CoA <=> 3-Oxooctanoyl-CoA. Reaction R04745. No gene is listed for this step.
